One subsystem of 105841.48 (emmamglass/ProbioticsAndWomensHealth), a genome-scale metabolic model of Anaerostipes caccae: 14 reactions and 23 genes.
The model file names no subsystems; reactions are grouped by the subsystem or pathway that their identifiers have in BiGG, VMH, KEGG or MetaCyc, so a group may be only a fragment of its pathway.
Identifiers like nev:NTE_00759 are KEGG genes, often of other species, which seem to stand in for this genome's matching genes.

reaction | equation | compartment | EC | gene rule | PMID
L-Aspartate ammonia-lyase | L-Aspartate <=> NH3 + Fumarate | cytosol | 3.5.1.38, 4.3.1.1 | nev:NTE_00759 or slr:L21SP2_1966 | -
2-(Nomega-L-arginino)succinate arginine-lyase (fumarate-forming) | L-Argininosuccinate <=> L-Arginine + Fumarate | cytosol | 4.3.2.1 | acac:EYQ97_07435 | -
ARGSS | ATP + L-Aspartate + Citrulline => PPi + AMP + 2 H+ + L-Argininosuccinate | cytosol | 6.3.4.5 | acac:EYQ97_07460 | -
L-ASPARTATE-OXIDASE-RXN | H2O + O2 + L-Aspartate => NH3 + H2O2 + Oxaloacetate | cytosol | 1.4.3.16, 1.4.3.2 | acac:EYQ97_03310 | -
2-oxoglutarate-glutamate aminotransferase | 2-Oxoglutarate + L-Aspartate <=> L-Glutamate + Oxaloacetate | cytosol | 2.6.1.1 | acac:EYQ97_04555 or mac:MA_1819 | -
Glucosamine--Fructose-6-Phosphate Aminotransferase (Isomerizing) | L-Glutamine + D-fructose-6-phosphate <=> L-Glutamate + D-Glucosamine phosphate | cytosol | 2.6.1.16 | tta:Theth_0031 or acac:EYQ97_13180 | -
GOGAT | NADP + 2 L-Glutamate <=> NADPH + 2-Oxoglutarate + L-Glutamine + H+ | cytosol | 1.4.1.13 | acac:EYQ97_05100 or dori:FH5T_11755 or acac:EYQ97_10215 or acac:EYQ97_10220 | -
Glutamate Dehydrogenase 2 | H2O + NADP + L-Glutamate <=> NADPH + NH3 + 2-Oxoglutarate + H+ | cytosol | 1.4.1.3, 1.4.1.4 | acac:EYQ97_05100 or dori:FH5T_11755 or acac:EYQ97_01135 or acac:EYQ97_10215 or acac:EYQ97_10220 | -
ALT | 2-Oxoglutarate + L-Alanine <=> Pyruvate + L-Glutamate | cytosol | 2.6.1.2 | lrn:CMV25_06685 | -
Glutamate-Ammonia Ligase | ATP + NH3 + L-Glutamate => ADP + Phosphate + L-Glutamine + H+ | cytosol | 6.3.1.2 | acac:EYQ97_11355 or acac:EYQ97_04740 | -
GLUN | H2O + L-Glutamine => NH3 + L-Glutamate | cytosol | 3.5.1.2, 3.5.1.38, 6.3.5.4 | haxi:HAALTHF_04080n or acac:EYQ97_04730 or acac:EYQ97_04735 | -
AS | H2O + ATP + L-Aspartate + L-Glutamine => L-Asparagine + PPi + AMP + L-Glutamate + 2 H+ | cytosol | 6.3.5.4 | mpi:Mpet_0083 or acac:EYQ97_12920 | -
2-Oxoglutaramate amidohydrolase | 2-Oxoglutaramate + H2O <=> NH3 + 2-Oxoglutarate | cytosol | 3.5.1.-, 3.5.1.111, 3.5.1.3 | mmil:sm9_0516 | -
2-Oxosuccinamate amidohydrolase | 2-Oxosuccinamate + H2O <=> NH3 + Oxaloacetate | cytosol | 3.5.1.-, 3.5.1.3 | mmil:sm9_0516 | -

Genes: haxi:HAALTHF_04080n, acac:EYQ97_04730, acac:EYQ97_04735, tta:Theth_0031, acac:EYQ97_13180, nev:NTE_00759, slr:L21SP2_1966, acac:EYQ97_05100, dori:FH5T_11755, acac:EYQ97_10215, acac:EYQ97_10220, acac:EYQ97_01135, acac:EYQ97_07435, mpi:Mpet_0083, acac:EYQ97_12920, lrn:CMV25_06685, acac:EYQ97_11355, acac:EYQ97_04740, acac:EYQ97_07460, acac:EYQ97_03310, acac:EYQ97_04555, mac:MA_1819, mmil:sm9_0516

Subsystem: Alanine, aspartate and glutamate metabolism